Biosynthesis of amino acids - Mycobacterium lepromatosis
KEGG pathway mlm01230
Organism: Mycobacterium lepromatosis (Prokaryotes > Bacteria > Actinomycetota > Mycobacterium)
Genes are placed on KEGG's reference pathway by orthology. The organism may not use every step.
Class: Pathway map

## Valine/isoleucine biosynthesis, pyruvate => valine / 2-oxobutanoate => isoleucine (module M00019, complete in this genome)
1. Pyruvate => (S)-2-Acetolactate. (S)-2-Acetolactate + CO2 <=> 2 Pyruvate (R00226, EC 2.2.1.6). Catalysed by acetolactate synthase I/II/III large subunit: ilvB (MLPF_0983); acetolactate synthase I/III small subunit: ilvN (MLPF_0982).
2. (S)-2-Acetolactate <=> 3-Hydroxy-3-methyl-2-oxobutanoic acid (R05071, EC 1.1.1.86). Catalysed by ketol-acid reductoisomerase: ilvC (MLPF_0981).
3. 3-Hydroxy-3-methyl-2-oxobutanoic acid => (R)-2,3-Dihydroxy-3-methylbutanoate. (R)-2,3-Dihydroxy-3-methylbutanoate + NADP+ <=> 3-Hydroxy-3-methyl-2-oxobutanoic acid + NADPH + H+ (R04440, EC 1.1.1.86). Catalysed by ketol-acid reductoisomerase: ilvC.
Alternative to steps 2-3: (S)-2-Acetolactate => (R)-2,3-Dihydroxy-3-methylbutanoate. (R)-2,3-Dihydroxy-3-methylbutanoate + NADP+ <=> (S)-2-Acetolactate + NADPH + H+ (R04439, EC 1.1.1.86). Catalysed by ketol-acid reductoisomerase: ilvC.
4. (R)-2,3-Dihydroxy-3-methylbutanoate => 3-Methyl-2-oxobutanoic acid. (R)-2,3-Dihydroxy-3-methylbutanoate <=> 3-Methyl-2-oxobutanoic acid + H2O (R04441, EC 4.2.1.9). Catalysed by dihydroxy-acid dehydratase: ilvD (MLPF_2886).
5. 3-Methyl-2-oxobutanoic acid <=> L-Valine. L-Valine + 2-Oxoglutarate <=> 3-Methyl-2-oxobutanoic acid + L-Glutamate (R01214, EC 2.6.1.42). Catalysed by branched-chain amino acid aminotransferase: ilvE (MLPF_1327).
6. New starting compound: 2-Oxobutanoate => (S)-2-Aceto-2-hydroxybutanoate. Pyruvate + 2-Oxobutanoate <=> (S)-2-Aceto-2-hydroxybutanoate + CO2 (R08648, EC 2.2.1.6). Catalysed by acetolactate synthase I/II/III large subunit: ilvB; acetolactate synthase I/III small subunit: ilvN.
7. (S)-2-Aceto-2-hydroxybutanoate <=> (R)-3-Hydroxy-3-methyl-2-oxopentanoate (R05069, EC 1.1.1.86). Catalysed by ketol-acid reductoisomerase: ilvC.
8. (R)-3-Hydroxy-3-methyl-2-oxopentanoate => (R)-2,3-Dihydroxy-3-methylpentanoate. (R)-2,3-Dihydroxy-3-methylpentanoate + NADP+ <=> (R)-3-Hydroxy-3-methyl-2-oxopentanoate + NADPH + H+ (R05068, EC 1.1.1.86). Catalysed by ketol-acid reductoisomerase: ilvC.
9. (R)-2,3-Dihydroxy-3-methylpentanoate => (S)-3-Methyl-2-oxopentanoic acid. (R)-2,3-Dihydroxy-3-methylpentanoate <=> (S)-3-Methyl-2-oxopentanoic acid + H2O (R05070, EC 4.2.1.9). Catalysed by dihydroxy-acid dehydratase: ilvD.
10. (S)-3-Methyl-2-oxopentanoic acid <=> L-Isoleucine. L-Isoleucine + 2-Oxoglutarate <=> (S)-3-Methyl-2-oxopentanoic acid + L-Glutamate (R02199, EC 2.6.1.42). Catalysed by branched-chain amino acid aminotransferase: ilvE.

## Lysine biosynthesis, succinyl-DAP pathway, aspartate => lysine (module M00016, complete in this genome)
1. L-Aspartate => 4-Phospho-L-aspartate. ATP + L-Aspartate <=> ADP + 4-Phospho-L-aspartate (R00480, EC 2.7.2.4). Catalysed by aspartate kinase: ask (MLPF_2654).
2. 4-Phospho-L-aspartate => L-Aspartate 4-semialdehyde. L-Aspartate 4-semialdehyde + Orthophosphate + NADP+ <=> 4-Phospho-L-aspartate + NADPH + H+ (R02291, EC 1.2.1.11). Catalysed by aspartate-semialdehyde dehydrogenase: asd (MLPF_2653).
3. L-Aspartate 4-semialdehyde => (2S,4S)-4-Hydroxy-2,3,4,5-tetrahydrodipicolinate. L-Aspartate 4-semialdehyde + Pyruvate <=> (2S,4S)-4-Hydroxy-2,3,4,5-tetrahydrodipicolinate + H2O (R10147, EC 4.3.3.7). Catalysed by 4-hydroxy-tetrahydrodipicolinate synthase: dapA (MLPF_0843).
4. (2S,4S)-4-Hydroxy-2,3,4,5-tetrahydrodipicolinate => 2,3,4,5-Tetrahydrodipicolinate. 2,3,4,5-Tetrahydrodipicolinate + NAD+ + H2O <=> (2S,4S)-4-Hydroxy-2,3,4,5-tetrahydrodipicolinate + NADH + H+ (R04198, EC 1.17.1.8). Catalysed by 4-hydroxy-tetrahydrodipicolinate reductase: dapB (MLPF_0863). Alternatively: 2,3,4,5-Tetrahydrodipicolinate + NADP+ + H2O <=> (2S,4S)-4-Hydroxy-2,3,4,5-tetrahydrodipicolinate + NADPH + H+ (R04199, EC 1.17.1.8). Catalysed by 4-hydroxy-tetrahydrodipicolinate reductase: dapB.
5. 2,3,4,5-Tetrahydrodipicolinate => N-Succinyl-2-L-amino-6-oxoheptanedioate. Succinyl-CoA + 2,3,4,5-Tetrahydrodipicolinate + H2O <=> CoA + N-Succinyl-2-L-amino-6-oxoheptanedioate (R04365, EC 2.3.1.117). Catalysed by 2,3,4,5-tetrahydropyridine-2,6-dicarboxylate N-succinyltransferase: dapD (MLPF_1460).
6. N-Succinyl-2-L-amino-6-oxoheptanedioate => N-Succinyl-LL-2,6-diaminoheptanedioate. N-Succinyl-LL-2,6-diaminoheptanedioate + 2-Oxoglutarate <=> N-Succinyl-2-L-amino-6-oxoheptanedioate + L-Glutamate (R04475, EC 2.6.1.17). Catalysed by acetylornithine/N-succinyldiaminopimelate aminotransferase: argD (MLPF_1959).
7. N-Succinyl-LL-2,6-diaminoheptanedioate => LL-2,6-Diaminoheptanedioate. N-Succinyl-LL-2,6-diaminoheptanedioate + H2O <=> Succinate + LL-2,6-Diaminoheptanedioate (R02734, EC 3.5.1.18). Catalysed by succinyl-diaminopimelate desuccinylase: dapE (MLPF_1461).
8. LL-2,6-Diaminoheptanedioate <=> meso-2,6-Diaminoheptanedioate (R02735, EC 5.1.1.7). Catalysed by diaminopimelate epimerase: dapF (MLPF_1994).
9. meso-2,6-Diaminoheptanedioate => L-Lysine. meso-2,6-Diaminoheptanedioate <=> L-Lysine + CO2 (R00451, EC 4.1.1.20). Catalysed by diaminopimelate decarboxylase: lysA (MLPF_1547).

## Methionine biosynthesis, aspartate => homoserine => methionine (module M00017, complete in this genome)
1. L-Aspartate => 4-Phospho-L-aspartate. Reaction R00480 (ask), as in step 1 of module M00016.
2. 4-Phospho-L-aspartate => L-Aspartate 4-semialdehyde. Reaction R02291 (asd), as in step 2 of module M00016.
3. L-Aspartate 4-semialdehyde => L-Homoserine. L-Homoserine + NAD+ <=> L-Aspartate 4-semialdehyde + NADH + H+ (R01773, EC 1.1.1.3). Catalysed by homoserine dehydrogenase: thrA (MLPF_1548). Alternatively: L-Homoserine + NADP+ <=> L-Aspartate 4-semialdehyde + NADPH + H+ (R01775, EC 1.1.1.3). Catalysed by homoserine dehydrogenase: thrA.
4. L-Homoserine => O-Succinyl-L-homoserine. Succinyl-CoA + L-Homoserine <=> CoA + O-Succinyl-L-homoserine (R01777, EC 2.3.1.46). Catalysed by homoserine O-acetyltransferase/O-succinyltransferase: metX (MLPF_1115).
5. O-Succinyl-L-homoserine => L-Cystathionine. O-Succinyl-L-homoserine + L-Cysteine <=> L-Cystathionine + Succinate (R03260, EC 2.5.1.48). Catalysed by cystathionine gamma-synthase: metB (MLPF_0473).
6. From the product of step 3: L-Homoserine => O-Phospho-L-homoserine. ATP + L-Homoserine <=> ADP + O-Phospho-L-homoserine (R01771, EC 2.7.1.39). Catalysed by homoserine kinase: thrB (MLPF_1550).
7. O-Phospho-L-homoserine => L-Cystathionine. Reaction R13363. No gene is listed for this step.
8. L-Cystathionine => L-Homocysteine. L-Cystathionine + H2O <=> L-Homocysteine + Ammonia + Pyruvate (R01286, EC 4.4.1.13). Catalysed by cysteine-S-conjugate beta-lyase: patB (MLPF_2270).
9. L-Homocysteine => L-Methionine. 5-Methyltetrahydrofolate + L-Homocysteine <=> Tetrahydrofolate + L-Methionine (R00946, EC 2.1.1.13). Catalysed by 5-methyltetrahydrofolate--homocysteine methyltransferase: metH (MLPF_1852). Alternatively: 5-Methyltetrahydropteroyltri-L-glutamate + L-Homocysteine <=> Tetrahydropteroyltri-L-glutamate + L-Methionine (R04405, EC 2.1.1.14). Catalysed by 5-methyltetrahydropteroyltriglutamate--homocysteine methyltransferase: metE (MLPF_1435).

## Histidine biosynthesis, PRPP => histidine (module M00026, complete in this genome)
1. 5-Phospho-alpha-D-ribose 1-diphosphate => 1-(5-Phospho-D-ribosyl)-ATP. 1-(5-Phospho-D-ribosyl)-ATP + Diphosphate <=> ATP + 5-Phospho-alpha-D-ribose 1-diphosphate (R01071, EC 2.4.2.17). Catalysed by ATP phosphoribosyltransferase: hisG (MLPF_1855).
2. 1-(5-Phospho-D-ribosyl)-ATP => Phosphoribosyl-AMP. 1-(5-Phospho-D-ribosyl)-ATP + H2O <=> Phosphoribosyl-AMP + Diphosphate (R04035, EC 3.6.1.31). Catalysed by phosphoribosyl-ATP pyrophosphohydrolase: hisE (MLPF_1854).
3. Phosphoribosyl-AMP => 5-(5-Phospho-D-ribosylaminoformimino)-1-(5-phosphoribosyl)-imidazole-4-carboxamide. Phosphoribosyl-AMP + H2O <=> 5-(5-Phospho-D-ribosylaminoformimino)-1-(5-phosphoribosyl)-imidazole-4-carboxamide (R04037, EC 3.5.4.19). Catalysed by phosphoribosyl-AMP cyclohydrolase: hisI (MLPF_1799).
4. 5-(5-Phospho-D-ribosylaminoformimino)-1-(5-phosphoribosyl)-imidazole-4-carboxamide <=> N-(5'-Phospho-D-1'-ribulosylformimino)-5-amino-1-(5''-phospho-D-ribosyl)-4-imidazolecarboxamide (R04640, EC 5.3.1.16). Catalysed by phosphoribosyl isomerase A: hisA (MLPF_1796).
5. N-(5'-Phospho-D-1'-ribulosylformimino)-5-amino-1-(5''-phospho-D-ribosyl)-4-imidazolecarboxamide => D-erythro-1-(Imidazol-4-yl)glycerol 3-phosphate. N-(5'-Phospho-D-1'-ribulosylformimino)-5-amino-1-(5''-phospho-D-ribosyl)-4-imidazolecarboxamide + L-Glutamine <=> D-erythro-1-(Imidazol-4-yl)glycerol 3-phosphate + 1-(5'-Phosphoribosyl)-5-amino-4-imidazolecarboxamide + L-Glutamate (R04558, EC 4.3.2.10). Catalysed by imidazole glycerol-phosphate synthase subunit HisF: hisF (MLPF_1798); imidazole glycerol-phosphate synthase subunit HisH: hisH (MLPF_1795).
6. D-erythro-1-(Imidazol-4-yl)glycerol 3-phosphate => 3-(Imidazol-4-yl)-2-oxopropyl phosphate. D-erythro-1-(Imidazol-4-yl)glycerol 3-phosphate <=> 3-(Imidazol-4-yl)-2-oxopropyl phosphate + H2O (R03457, EC 4.2.1.19). Catalysed by imidazoleglycerol-phosphate dehydratase: hisB (MLPF_1794).
7. 3-(Imidazol-4-yl)-2-oxopropyl phosphate => L-Histidinol phosphate. L-Histidinol phosphate + 2-Oxoglutarate <=> 3-(Imidazol-4-yl)-2-oxopropyl phosphate + L-Glutamate (R03243, EC 2.6.1.9). Catalysed by histidinol-phosphate aminotransferase: hisC (MLPF_1793).
8. L-Histidinol phosphate => L-Histidinol. L-Histidinol phosphate + H2O <=> L-Histidinol + Orthophosphate (R03013, EC 3.1.3.15). Catalysed by histidinol-phosphatase: hisN (MLPF_2192).
9. L-Histidinol => L-Histidinal. L-Histidinol + NAD+ <=> L-Histidinal + NADH + H+ (R03012, EC 1.1.1.23). Catalysed by histidinol dehydrogenase: hisD (MLPF_1792).
10. L-Histidinal => L-Histidine. L-Histidinal + H2O + NAD+ <=> L-Histidine + NADH + H+ (R01163, EC 1.1.1.23). Catalysed by histidinol dehydrogenase: hisD.

## Glycolysis, core module involving three-carbon compounds (module M00002, complete in this genome)
1. Glycerone phosphate <=> D-Glyceraldehyde 3-phosphate. D-Glyceraldehyde 3-phosphate <=> Glycerone phosphate (R01015, EC 5.3.1.1). Catalysed by triosephosphate isomerase (TIM): tpi (MLPF_0788).
2. D-Glyceraldehyde 3-phosphate <=> 3-Phospho-D-glyceroyl phosphate. D-Glyceraldehyde 3-phosphate + Orthophosphate + NAD+ <=> 3-Phospho-D-glyceroyl phosphate + NADH + H+ (R01061, EC 1.2.1.12). Catalysed by glyceraldehyde 3-phosphate dehydrogenase (phosphorylating): gap (MLPF_0786).
3. 3-Phospho-D-glyceroyl phosphate <=> 3-Phospho-D-glycerate. ATP + 3-Phospho-D-glycerate <=> ADP + 3-Phospho-D-glyceroyl phosphate (R01512, EC 2.7.2.3). Catalysed by phosphoglycerate kinase: pgk (MLPF_0787).
4. 3-Phospho-D-glycerate <=> 2-Phospho-D-glycerate. 2-Phospho-D-glycerate <=> 3-Phospho-D-glycerate (R01518, EC 5.4.2.11). Catalysed by 2,3-bisphosphoglycerate-dependent phosphoglycerate mutase: gpm (MLPF_0420).
5. 2-Phospho-D-glycerate <=> Phosphoenolpyruvate. 2-Phospho-D-glycerate <=> Phosphoenolpyruvate + H2O (R00658, EC 4.2.1.11). Catalysed by enolase 1/2/3: eno (MLPF_0345).
6. Phosphoenolpyruvate => Pyruvate. ATP + Pyruvate <=> ADP + Phosphoenolpyruvate (R00200, EC 2.7.1.40). Catalysed by pyruvate kinase: pyk (MLPF_1812).

## Ornithine biosynthesis, glutamate => ornithine (module M00028, complete in this genome)
1. L-Glutamate => N-Acetyl-L-glutamate. Acetyl-CoA + L-Glutamate <=> CoA + N-Acetyl-L-glutamate (R00259, EC 2.3.1.1). Catalysed by amino-acid N-acetyltransferase: argA (MLPF_1975); glutamate N-acetyltransferase / amino-acid N-acetyltransferase: argJ (MLPF_1957).
2. N-Acetyl-L-glutamate => N-Acetyl-L-glutamate 5-phosphate. ATP + N-Acetyl-L-glutamate <=> ADP + N-Acetyl-L-glutamate 5-phosphate (R02649, EC 2.7.2.8). Catalysed by acetylglutamate kinase: argB (MLPF_1958).
3. N-Acetyl-L-glutamate 5-phosphate => N-Acetyl-L-glutamate 5-semialdehyde. N-Acetyl-L-glutamate 5-semialdehyde + Orthophosphate + NADP+ <=> N-Acetyl-L-glutamate 5-phosphate + NADPH + H+ (R03443, EC 1.2.1.38). Catalysed by N-acetyl-gamma-glutamyl-phosphate reductase: argC (MLPF_1956).
4. N-Acetyl-L-glutamate 5-semialdehyde => N-Acetylornithine. N-Acetylornithine + 2-Oxoglutarate <=> N-Acetyl-L-glutamate 5-semialdehyde + L-Glutamate (R02283, EC 2.6.1.11). Catalysed by acetylornithine/N-succinyldiaminopimelate aminotransferase: argD.
5. N-Acetylornithine => L-Ornithine. N-Acetylornithine + L-Glutamate <=> L-Ornithine + N-Acetyl-L-glutamate (R02282, EC 2.3.1.35). Catalysed by glutamate N-acetyltransferase / amino-acid N-acetyltransferase: argJ.

## Pentose phosphate pathway, non-oxidative phase, fructose-6P => ribose-5P (module M00007, complete in this genome)
1. D-Fructose 6-phosphate + D-Glyceraldehyde 3-phosphate <=> D-Erythrose 4-phosphate + D-Xylulose 5-phosphate (R01067, EC 2.2.1.1). Catalysed by transketolase: tkt (MLPF_0799).
2. D-Erythrose 4-phosphate + D-Fructose 6-phosphate <=> Sedoheptulose 7-phosphate + D-Glyceraldehyde 3-phosphate. Sedoheptulose 7-phosphate + D-Glyceraldehyde 3-phosphate <=> D-Erythrose 4-phosphate + D-Fructose 6-phosphate (R08575, EC 2.2.1.2). Catalysed by transaldolase: tal (MLPF_0798).
3. Sedoheptulose 7-phosphate + D-Glyceraldehyde 3-phosphate <=> D-Ribose 5-phosphate + D-Xylulose 5-phosphate (R01641, EC 2.2.1.1). Catalysed by transketolase: tkt.
4. D-Xylulose 5-phosphate <=> D-Ribulose 5-phosphate. D-Ribulose 5-phosphate <=> D-Xylulose 5-phosphate (R01529, EC 5.1.3.1). Catalysed by ribulose-phosphate 3-epimerase: rpe (MLPF_0763).
5. D-Ribulose 5-phosphate <=> D-Ribose 5-phosphate. D-Ribose 5-phosphate <=> D-Ribulose 5-phosphate (R01056, EC 5.3.1.6). Catalysed by ribose 5-phosphate isomerase B: rpiB (MLPF_2135).

## Serine biosynthesis, glycerate-3P => serine (module M00020, complete in this genome)
1. 3-Phospho-D-glycerate <=> 3-Phosphonooxypyruvate. 3-Phospho-D-glycerate + NAD+ <=> 3-Phosphonooxypyruvate + NADH + H+ (R01513, EC 1.1.1.95). Catalysed by D-3-phosphoglycerate dehydrogenase / 2-oxoglutarate reductase: serA (MLPF_0979).
2. 3-Phosphonooxypyruvate <=> O-Phospho-L-serine. O-Phospho-L-serine + 2-Oxoglutarate <=> 3-Phosphonooxypyruvate + L-Glutamate (R04173, EC 2.6.1.52). Catalysed by phosphoserine aminotransferase: serC (MLPF_3062).
3. O-Phospho-L-serine => L-Serine. O-Phospho-L-serine + H2O <=> L-Serine + Orthophosphate (R00582, EC 3.1.3.3). Catalysed by phosphoserine phosphatase: serB (MLPF_1024).

## Citrate cycle, first carbon oxidation, oxaloacetate => 2-oxoglutarate (module M00010, complete in this genome)
1. Oxaloacetate + Acetyl-CoA => Citrate. Citrate + CoA <=> Acetyl-CoA + H2O + Oxaloacetate (R00351, EC 2.3.3.1). Catalysed by citrate synthase: citA (MLPF_3066), gltA2 (MLPF_3069).
2. Citrate => Isocitrate. Citrate <=> cis-Aconitate + H2O (R01325, EC 4.2.1.3). Catalysed by aconitate hydratase: acn (MLPF_2293). Then: Isocitrate <=> cis-Aconitate + H2O (R01900, EC 4.2.1.3). Catalysed by aconitate hydratase: acn. Alternatively: Citrate <=> Isocitrate (R01324, EC 4.2.1.3). Catalysed by aconitate hydratase: acn.
3. Isocitrate => 2-Oxoglutarate. Isocitrate + NADP+ <=> Oxalosuccinate + NADPH + H+ (R01899, EC 1.1.1.42). Catalysed by isocitrate dehydrogenase: icd2 (MLPF_3371). Then: Oxalosuccinate <=> 2-Oxoglutarate + CO2 (R00268, EC 1.1.1.42). Catalysed by isocitrate dehydrogenase: icd2. Alternatively: Isocitrate + NADP+ <=> 2-Oxoglutarate + CO2 + NADPH + H+ (R00267, EC 1.1.1.42). Catalysed by isocitrate dehydrogenase: icd2.

## Arginine biosynthesis, ornithine => arginine (module M00844, complete in this genome)
1. Carbamoyl phosphate + L-Ornithine => L-Citrulline. Carbamoyl phosphate + L-Ornithine <=> Orthophosphate + L-Citrulline (R01398, EC 2.1.3.3). Catalysed by ornithine carbamoyltransferase: argF (MLPF_1960).
2. L-Citrulline + L-Aspartate => N-(L-Arginino)succinate. ATP + L-Citrulline + L-Aspartate <=> AMP + Diphosphate + N-(L-Arginino)succinate (R01954, EC 6.3.4.5). Catalysed by argininosuccinate synthase: argG (MLPF_1962).
3. N-(L-Arginino)succinate => L-Arginine + Fumarate. N-(L-Arginino)succinate <=> Fumarate + L-Arginine (R01086, EC 4.3.2.1). Catalysed by argininosuccinate lyase: argH (MLPF_1963).

## Shikimate pathway, phosphoenolpyruvate + erythrose-4P => chorismate (module M00022, partly present)
1. Phosphoenolpyruvate + D-Erythrose 4-phosphate => 2-Dehydro-3-deoxy-D-arabino-heptonate 7-phosphate. Phosphoenolpyruvate + D-Erythrose 4-phosphate + H2O <=> 2-Dehydro-3-deoxy-D-arabino-heptonate 7-phosphate + Orthophosphate (R01826, EC 2.5.1.54). Catalysed by 3-deoxy-7-phosphoheptulonate synthase: aroG (MLPF_1361).
2. 2-Dehydro-3-deoxy-D-arabino-heptonate 7-phosphate => 3-Dehydroquinate. 2-Dehydro-3-deoxy-D-arabino-heptonate 7-phosphate <=> 3-Dehydroquinate + Orthophosphate (R03083, EC 4.2.3.4). Catalysed by 3-dehydroquinate synthase: aroB (MLPF_0720).
3. 3-Dehydroquinate => 3-Dehydroshikimate. 3-Dehydroquinate <=> 3-Dehydroshikimate + H2O (R03084, EC 4.2.1.10). Catalysed by 3-dehydroquinate dehydratase II: aroQ (MLPF_0721).
4. 3-Dehydroshikimate => Shikimate. Reaction R02413. No gene is listed for this step.
5. Shikimate => Shikimate 3-phosphate. ATP + Shikimate <=> ADP + Shikimate 3-phosphate (R02412, EC 2.7.1.71). Catalysed by shikimate kinase: aroK (MLPF_0719).
6. Shikimate 3-phosphate => 5-O-(1-Carboxyvinyl)-3-phosphoshikimate. Phosphoenolpyruvate + Shikimate 3-phosphate <=> Orthophosphate + 5-O-(1-Carboxyvinyl)-3-phosphoshikimate (R03460, EC 2.5.1.19). Catalysed by 3-phosphoshikimate 1-carboxyvinyltransferase: aroA (MLPF_1226).
7. 5-O-(1-Carboxyvinyl)-3-phosphoshikimate => Chorismate. 5-O-(1-Carboxyvinyl)-3-phosphoshikimate <=> Chorismate + Orthophosphate (R01714, EC 4.2.3.5). Catalysed by chorismate synthase: aroC (MLPF_0718).

## Tryptophan biosynthesis, chorismate => tryptophan (module M00023, partly present)
1. Chorismate => Anthranilate. Chorismate + Ammonia <=> Anthranilate + Pyruvate + H2O (R00985, EC 4.1.3.27). Catalysed by anthranilate synthase component I: trpE (MLPF_1803). Alternatively: Chorismate + L-Glutamine <=> Anthranilate + Pyruvate + L-Glutamate (R00986, EC 4.1.3.27). Catalysed by anthranilate synthase component I: trpE.
2. Anthranilate => N-(5-Phospho-D-ribosyl)anthranilate. N-(5-Phospho-D-ribosyl)anthranilate + Diphosphate <=> Anthranilate + 5-Phospho-alpha-D-ribose 1-diphosphate (R01073, EC 2.4.2.18). Catalysed by anthranilate phosphoribosyltransferase: trpD (MLPF_1344).
3. N-(5-Phospho-D-ribosyl)anthranilate <=> 1-(2-Carboxyphenylamino)-1-deoxy-D-ribulose 5-phosphate (R03509, EC 5.3.1.24). Catalysed by phosphoribosyl isomerase A: hisA.
4. 1-(2-Carboxyphenylamino)-1-deoxy-D-ribulose 5-phosphate => Indoleglycerol phosphate. 1-(2-Carboxyphenylamino)-1-deoxy-D-ribulose 5-phosphate <=> Indoleglycerol phosphate + CO2 + H2O (R03508, EC 4.1.1.48). Catalysed by indole-3-glycerol phosphate synthase: trpC (MLPF_1805).
5. Indoleglycerol phosphate => L-Tryptophan. L-Serine + Indoleglycerol phosphate <=> L-Tryptophan + D-Glyceraldehyde 3-phosphate + H2O (R02722, EC 4.2.1.20). Catalysed by tryptophan synthase alpha chain: trpA (MLPF_1807); tryptophan synthase beta chain: trpB (MLPF_1806).

## Phenylalanine biosynthesis, chorismate => phenylpyruvate => phenylalanine (module M00024, partly present)
1. Chorismate <=> Prephenate (R01715, EC 5.4.99.5). Catalysed by chorismate mutase: pheA1 (MLPF_0225).
2. Prephenate => Phenylpyruvate. Prephenate <=> Phenylpyruvate + H2O + CO2 (R01373, EC 4.2.1.51). Catalysed by prephenate dehydratase: pheA2 (MLPF_0091).
3. Phenylpyruvate => L-Phenylalanine. L-Phenylalanine + 2-Oxoglutarate <=> Phenylpyruvate + L-Glutamate (R00694, EC 2.6.1.9). Catalysed by histidinol-phosphate aminotransferase: hisC.

## Tyrosine biosynthesis, chorismate => HPP => tyrosine (module M00025, partly present)
1. Chorismate => Prephenate. Reaction R01715 (pheA1), as in step 1 of module M00024.
2. Prephenate => 3-(4-Hydroxyphenyl)pyruvate. Prephenate + NAD+ <=> 3-(4-Hydroxyphenyl)pyruvate + CO2 + NADH + H+ (R01728, EC 1.3.1.12). Catalysed by prephenate dehydrogenase: tyrA2 (MLPF_2719).
3. 3-(4-Hydroxyphenyl)pyruvate => L-Tyrosine. L-Tyrosine + 2-Oxoglutarate <=> 3-(4-Hydroxyphenyl)pyruvate + L-Glutamate (R00734, EC 2.6.1.9). Catalysed by histidinol-phosphate aminotransferase: hisC.

## Isoleucine biosynthesis, pyruvate => 2-oxobutanoate (module M00535, partly present)
1. Pyruvate => (R)-2-Methylmalate. Reaction R07399. No gene is listed for this step.
2. (R)-2-Methylmalate => 2-Methylmaleate. (R)-2-Methylmalate <=> 2-Methylmaleate + H2O (R03896, EC 4.2.1.35). Catalysed by 3-isopropylmalate/(R)-2-methylmalate dehydratase large subunit: leuC (MLPF_0970); 3-isopropylmalate/(R)-2-methylmalate dehydratase small subunit: leuD (MLPF_0969).
3. 2-Methylmaleate => D-erythro-3-Methylmalate. 2-Methylmaleate + H2O <=> D-erythro-3-Methylmalate (R03898, EC 4.2.1.35). Catalysed by 3-isopropylmalate/(R)-2-methylmalate dehydratase large subunit: leuC; 3-isopropylmalate/(R)-2-methylmalate dehydratase small subunit: leuD.
4. D-erythro-3-Methylmalate => 2-Oxobutanoate. 2-Oxobutanoate + CO2 + NADH + H+ <=> D-erythro-3-Methylmalate + NAD+ (R00994, EC 1.1.1.85). Catalysed by 3-isopropylmalate dehydrogenase: leuB (MLPF_0978).

## Formaldehyde assimilation, ribulose monophosphate pathway (module M00345, partly present)
1. D-Ribulose 5-phosphate + Formaldehyde <=> D-arabino-Hex-3-ulose 6-phosphate. Reaction R05338. No gene is listed for this step.
2. D-arabino-Hex-3-ulose 6-phosphate <=> D-Fructose 6-phosphate. Reaction R05339. No gene is listed for this step.
3. D-Fructose 6-phosphate <=> D-Fructose 1,6-bisphosphate. ATP + D-Fructose 6-phosphate <=> ADP + D-Fructose 1,6-bisphosphate (R00756, EC 2.7.1.11). Catalysed by ATP-dependent phosphofructokinase / diphosphate-dependent phosphofructokinase: pfk (MLPF_0989).
4. D-Fructose 1,6-bisphosphate <=> D-Glyceraldehyde 3-phosphate. D-Fructose 1,6-bisphosphate <=> Glycerone phosphate + D-Glyceraldehyde 3-phosphate (R01068, EC 4.1.2.13). Catalysed by fructose-bisphosphate aldolase, class II: fba (MLPF_0176).

## Proline biosynthesis, glutamate => proline (module M00015, partly present)
1. L-Glutamate => L-Glutamyl 5-phosphate. ATP + L-Glutamate <=> ADP + L-Glutamyl 5-phosphate (R00239, EC 2.7.2.11). Catalysed by glutamate 5-kinase: proB (MLPF_2110).
2. L-Glutamyl 5-phosphate => L-Glutamate 5-semialdehyde. Reaction R03313. No gene is listed for this step.
3. L-Glutamate 5-semialdehyde => (S)-1-Pyrroline-5-carboxylate. L-Glutamate 5-semialdehyde <=> (S)-1-Pyrroline-5-carboxylate + H2O (R03314). Non-enzymatic.
4. (S)-1-Pyrroline-5-carboxylate => L-Proline. L-Proline + NADP+ <=> (S)-1-Pyrroline-5-carboxylate + NADPH + H+ (R01251, EC 1.5.1.2). Catalysed by pyrroline-5-carboxylate reductase: proC (MLPF_0430).

## Further reactions
L-Threonine => 2-Oxobutanoate. L-Threonine <=> 2-Oxobutanoate + Ammonia (R00996, EC 4.3.1.19). Catalysed by threonine dehydratase: ilvA (MLPF_1649).
L-Methionine => S-Adenosyl-L-methionine. Orthophosphate + Diphosphate + S-Adenosyl-L-methionine <=> ATP + L-Methionine + H2O (R00177, EC 2.5.1.6). Catalysed by S-adenosylmethionine synthetase: metK (MLPF_0752).
O-Phospho-L-homoserine => L-Threonine. O-Phospho-L-homoserine + H2O <=> L-Threonine + Orthophosphate (R01466, EC 4.2.3.1). Catalysed by threonine synthase: thrC (MLPF_1549).
L-Arogenate => L-Phenylalanine. L-Arogenate <=> L-Phenylalanine + H2O + CO2 (R00691, EC 4.2.1.51). Catalysed by prephenate dehydratase: pheA2.
L-Serine + L-Homocysteine => L-Cystathionine. L-Serine + L-Homocysteine <=> L-Cystathionine + H2O (R01290, EC 4.2.1.22). Catalysed by cystathionine beta-synthase: cbs (MLPF_0471).
D-Ribose 5-phosphate => 5-Phospho-alpha-D-ribose 1-diphosphate. ATP + D-Ribose 5-phosphate <=> AMP + 5-Phospho-alpha-D-ribose 1-diphosphate (R01049, EC 2.7.6.1). Catalysed by ribose-phosphate pyrophosphokinase: prsA (MLPF_0335).
3-Methyl-2-oxobutanoic acid => alpha-Isopropylmalate. alpha-Isopropylmalate + CoA <=> Acetyl-CoA + 3-Methyl-2-oxobutanoic acid + H2O (R01213, EC 2.3.3.13). Catalysed by 2-isopropylmalate synthase: leuA (MLPF_2655).
alpha-Isopropylmalate => (2R,3S)-3-Isopropylmalate. (2R,3S)-3-Isopropylmalate <=> alpha-Isopropylmalate (R10170, EC 4.2.1.33). Catalysed by 3-isopropylmalate/(R)-2-methylmalate dehydratase large subunit: leuC; 3-isopropylmalate/(R)-2-methylmalate dehydratase small subunit: leuD.
(2R,3S)-3-Isopropylmalate => 4-Methyl-2-oxopentanoate. (2R,3S)-3-Isopropylmalate + NAD+ <=> 4-Methyl-2-oxopentanoate + CO2 + NADH + H+ (R10052, EC 1.1.1.85). Catalysed by 3-isopropylmalate dehydrogenase: leuB.
L-Aspartate => L-Asparagine. ATP + L-Aspartate + L-Glutamine + H2O <=> AMP + Diphosphate + L-Asparagine + L-Glutamate (R00578, EC 6.3.5.4). Catalysed by asparagine synthase (glutamine-hydrolysing): asnB (MLPF_1335).
L-Glutamate => L-Glutamine. ATP + L-Glutamate + Ammonia <=> ADP + Orthophosphate + L-Glutamine (R00253, EC 6.3.1.2). Catalysed by glutamine synthetase: glnA (MLPF_0895), glnA (MLPF_1391).
L-Glutamine => L-Glutamate. 2 L-Glutamate + NADP+ <=> L-Glutamine + 2-Oxoglutarate + NADPH + H+ (R00114, EC 1.4.1.13). Catalysed by glutamate synthase (NADPH) large chain: gltB (MLPF_0070); glutamate synthase (NADPH) small chain: gltD (MLPF_0071).
Glycine <=> L-Serine. 5,10-Methylenetetrahydrofolate + Glycine + H2O <=> Tetrahydrofolate + L-Serine (R00945, EC 2.1.2.1). Catalysed by glycine hydroxymethyltransferase: glyA (MLPF_3289).
L-Serine => Pyruvate. L-Serine <=> Pyruvate + Ammonia (R00220, EC 4.3.1.17, 4.3.1.19). Catalysed by L-serine dehydratase: sdaA (MLPF_1062); threonine dehydratase: ilvA.
2-Oxoglutarate <=> L-Glutamate. L-Alanine + 2-Oxoglutarate <=> Pyruvate + L-Glutamate (R00258, EC 2.6.1.2). Catalysed by alanine-synthesizing transaminase: alaA (MLPF_2759).
(S)-1-Pyrroline-5-carboxylate => L-Proline. L-Proline + NAD+ <=> (S)-1-Pyrroline-5-carboxylate + NADH + H+ (R01248, EC 1.5.1.2). Catalysed by pyrroline-5-carboxylate reductase: proC.
L-Histidinol => L-Histidine. L-Histidinol + 2 NAD+ + H2O <=> L-Histidine + 2 NADH + 2 H+ (R01158, EC 1.1.1.23). Catalysed by histidinol dehydrogenase: hisD.
L-Leucine <=> 4-Methyl-2-oxopentanoate. L-Leucine + 2-Oxoglutarate <=> 4-Methyl-2-oxopentanoate + L-Glutamate (R01090, EC 2.6.1.42). Catalysed by branched-chain amino acid aminotransferase: ilvE.

## Modules complete in this genome
Valine/isoleucine biosynthesis, pyruvate => valine / 2-oxobutanoate => isoleucine (M00019)
Serine biosynthesis, glycerate-3P => serine (M00020)
Histidine biosynthesis, PRPP => histidine (M00026)
Ornithine biosynthesis, glutamate => ornithine (M00028)
Citrate cycle, first carbon oxidation, oxaloacetate => 2-oxoglutarate (M00010)
Glycolysis, core module involving three-carbon compounds (M00002)
PRPP biosynthesis, ribose-5P => PRPP (M00005)
Pentose phosphate pathway, non-oxidative phase, fructose-6P => ribose-5P (M00007)
Lysine biosynthesis, succinyl-DAP pathway, aspartate => lysine (M00016)
Methionine biosynthesis, aspartate => homoserine => methionine (M00017)
Threonine biosynthesis, aspartate => homoserine => threonine (M00018)
Isoleucine biosynthesis, threonine => 2-oxobutanoate => isoleucine (M00570)
Leucine biosynthesis, 2-oxoisovalerate => 2-oxoisocaproate (M00432)
Arginine biosynthesis, ornithine => arginine (M00844)
